One subsystem of Path2Models BMID000000141206, a genome-scale metabolic model of Bacillus subtilis subsp. spizizenii (strain ATCC 23059 / NRRL B-14472 / W23): 44 reactions and 52 genes.
The model assigns no subsystems; reactions are grouped by the KEGG pathway of their KEGG reaction, so a group may be only a fragment of its pathway. Arrows are two-way because the pipeline did not curate directions.

1. D-fructose-1,6-bisphosphate D-glyceraldehyde-3-phosphate-lyase (glycerone-phosphate-forming), EC 4.1.2.13
   D-fructofuranose 1,6-bisphosphate(4-) <=> D-glyceraldehyde 3-phosphate + glycerone phosphate  (intracellular)
   Genes: BSUW23_18335

2. D-glyceraldehyde-3-phosphate:NAD+ oxidoreductase (phosphorylating), EC 1.2.1.12, 1.2.1.13, 1.2.1.59
   H(+) + NADH(2-) + 3-phosphonato-D-glyceroyl phosphate(4-) <=> D-glyceraldehyde 3-phosphate + NAD(+) + phosphate  (intracellular)
   Genes: BSUW23_14105 or BSUW23_16670

3. D-glyceraldehyde-3-phosphate aldose-ketose-isomerase, EC 5.3.1.1
   glycerone phosphate <=> D-glyceraldehyde 3-phosphate  (intracellular)
   Genes: BSUW23_16660

4. D-glyceraldehyde-3-phosphate:NADP+ oxidoreductase (phosphorylating), EC 1.2.1.13, 1.2.1.59
   H(+) + 3-phosphonato-D-glyceroyl phosphate(4-) + NADPH <=> NADP(+) + D-glyceraldehyde 3-phosphate + phosphate  (intracellular)
   Genes: BSUW23_14105 or BSUW23_16670

5. Acetaldehyde:NADP+ oxidoreductase, EC 1.2.1.3, 1.2.1.4, 1.2.1.5
   H2O + NADP(+) + acetaldehyde <=> 2 H(+) + acetate + NADPH  (intracellular)
   Genes: BSUW23_01265 or BSUW23_03745 or BSUW23_10320 or BSUW23_18755 or BSUW23_19900

6. Acetaldehyde:NAD+ oxidoreductase, EC 1.17.1.4, 1.2.1.18, 1.2.1.19, 1.2.1.21, 1.2.1.22, 1.2.1.24, 1.2.1.28, 1.2.1.3, 1.2.1.31, 1.2.1.32, 1.2.1.36, 1.2.1.39, 1.2.1.41, 1.2.1.46, 1.2.1.47, 1.2.1.48, 1.2.1.5, 1.2.1.69, 1.2.1.8, 1.5.1.12
   H2O + acetaldehyde + NAD(+) <=> 2 H(+) + NADH(2-) + acetate  (intracellular)
   Genes: BSUW23_01265 or BSUW23_03745 or BSUW23_10320 or BSUW23_18755 or BSUW23_19900

7. Acetate:CoA ligase (AMP-forming), EC 6.2.1.1
   diphosphate(3-) + AMP + acetyl-CoA(4-) <=> CoA + acetate + ATP  (intracellular)
   Genes: BSUW23_14320 or BSUW23_14385

8. Acetate:CoA ligase (ADP-forming), EC 6.2.1.13
   CoA + acetate + ATP <=> acetyl-CoA(4-) + ADP + phosphate  (intracellular)
   Genes: BSUW23_14320 or BSUW23_14385

9. acetyl-CoA:enzyme N6-(dihydrolipoyl)lysine S-acetyltransferase, EC 2.3.1.12
   dihydrolipoylprotein + acetyl-CoA(4-) <=> CoA + [Dihydrolipoyllysine-residue acetyltransferase] S-acetyldihydrolipoyllysine  (intracellular)
   Genes: BSUW23_04100 or BSUW23_07510 or BSUW23_04090 or BSUW23_04095 or BSUW23_04105 or BSUW23_07500 or BSUW23_07505 or BSUW23_07515 or BSUW23_11895

10. R03270, EC 1.2.4.1
   H(+) + [Dihydrolipoyllysine-residue acetyltransferase] S-acetyldihydrolipoyllysine + Thiamine diphosphate <=> 2-Hydroxyethyl-ThPP + Enzyme N6-(lipoyl)lysine  (intracellular)
   Genes: BSUW23_04090 or BSUW23_04095 or BSUW23_07500 or BSUW23_07505 or BSUW23_04100 or BSUW23_04105 or BSUW23_07510 or BSUW23_07515 or BSUW23_11895

11. pyruvate:thiamin diphosphate acetaldehydetransferase (decarboxylating), EC 1.2.4.1, 2.2.1.6, 4.1.1.1
   H(+) + H(+) + pyruvate + Thiamine diphosphate <=> CO(2) + 2-Hydroxyethyl-ThPP  (intracellular)
   Genes: BSUW23_04090 or BSUW23_04095 or BSUW23_07500 or BSUW23_07505 or BSUW23_13720 or BSUW23_13725 or BSUW23_17700 or BSUW23_04100 or BSUW23_04105 or BSUW23_07510 or BSUW23_07515 or BSUW23_11895

12. ATP:oxaloacetate carboxy-lyase (transphosphorylating;phosphoenolpyruvate-forming), EC 4.1.1.49
   CO(2) + ADP + phosphoenolpyruvate <=> ATP + oxaloacetate  (intracellular)
   Genes: BSUW23_14820

13. GTP:oxaloacetate carboxy-lyase (adding GTP;phosphoenolpyruvate-forming), EC 4.1.1.32
   H(+) + oxaloacetate + GTP <=> CO(2) + GDP(2-) + phosphoenolpyruvate  (intracellular)
   Genes: BSUW23_14820

14. pyruvate:ferredoxin 2-oxidoreductase (CoA-acetylating), EC 1.2.7.-, 1.2.7.1
   H(+) + CO(2) + reduced ferredoxin + acetyl-CoA(4-) <=> CoA + oxidized ferredoxin + pyruvate  (intracellular)
   Genes: BSUW23_04090 or BSUW23_04095 or BSUW23_04100 or BSUW23_04105 or BSUW23_07500 or BSUW23_07505 or BSUW23_07510 or BSUW23_07515 or BSUW23_11895

15. (S)-Lactate:NAD+ oxidoreductase, EC 1.1.1.27
   H(+) + NADH(2-) + pyruvate <=> (S)-lactate + NAD(+)  (intracellular)
   Genes: BSUW23_01560

16. ethanol:NAD+ oxidoreductase, EC 1.1.1.1, 1.1.1.6, 1.1.1.71, 1.1.1.78
   H(+) + NADH(2-) + acetaldehyde <=> ethanol + NAD(+)  (intracellular)
   Genes: BSUW23_12995

17. Ethanol:NADP+ oxidoreductase, EC 1.1.1.1, 1.1.1.184, 1.1.1.191, 1.1.1.2, 1.1.1.21, 1.1.1.215, 1.1.1.263, 1.1.1.265, 1.1.1.283, 1.1.1.71, 1.1.1.72, 1.1.1.79, 1.1.1.91
   H(+) + NADPH + acetaldehyde <=> ethanol + NADP(+)  (intracellular)
   Genes: BSUW23_12995

18. ethanol:cytochrome c oxidoreductase, EC 1.1.2.8
   2 H(+) + 2 ferrocytochrome c + acetaldehyde <=> 2 ferricytochrome c + ethanol  (intracellular)
   Genes: BSUW23_12995

19. ethanol:cytochrome c oxidoreductase, EC 1.1.2.7
   2 H(+) + 2 a reduced cytochrome cL + acetaldehyde <=> ethanol + 2 Cytochrome cL  (intracellular)
   Genes: BSUW23_12995

20. enzyme N6-(dihydrolipoyl)lysine:NAD+ oxidoreductase, EC 1.8.1.4
   H(+) + NADH(2-) + Enzyme N6-(lipoyl)lysine <=> dihydrolipoylprotein + NAD(+)  (intracellular)
   Genes: BSUW23_04105 or BSUW23_07515 or BSUW23_11895 or BSUW23_10345 or BSUW23_10350 or BSUW23_11880 or BSUW23_11885 or BSUW23_11890 or BSUW23_04090 or BSUW23_04095 or BSUW23_04100 or BSUW23_07500 or BSUW23_07505 or BSUW23_07510

21. ATP:pyruvate 2-O-phosphotransferase, EC 2.7.1.40
   pyruvate + ATP <=> H(+) + ADP + phosphoenolpyruvate  (intracellular)
   Genes: BSUW23_14185 or BSUW23_11150 or BSUW23_17245

22. 2-phospho-D-glycerate hydro-lyase (phosphoenolpyruvate-forming), EC 4.2.1.11
   H2O + phosphoenolpyruvate <=> 2-phospho-D-glycerate  (intracellular)
   Genes: BSUW23_16650

23. 2-Phospho-D-glycerate 2,3-phosphomutase, EC 5.4.2.1, 5.4.2.4
   3-phospho-D-glycerate <=> 2-phospho-D-glycerate  (intracellular)
   Genes: BSUW23_06755 or BSUW23_16655

24. ITP:oxaloacetate carboxy-lyase (adding ITP; phosphoenolpyruvate-forming), EC 4.1.1.32, 4.1.1.49
   H(+) + CO(2) + phosphoenolpyruvate + IDP <=> ITP(3-) + oxaloacetate  (intracellular)
   Genes: BSUW23_14820

25. ATP:D-fructose-6-phosphate 1-phosphotransferase, EC 2.7.1.11
   H(+) + D-fructofuranose 1,6-bisphosphate(4-) + ADP <=> ATP + beta-D-fructofuranose 6-phosphate(2-)  (intracellular)
   Genes: BSUW23_14190 or BSUW23_18315 or BSUW23_20025

26. D-Fructose-1,6-bisphosphate 1-phosphohydrolase, EC 3.1.3.11
   H2O + D-fructofuranose 1,6-bisphosphate(4-) <=> beta-D-fructofuranose 6-phosphate(2-) + phosphate  (intracellular)
   Genes: BSUW23_18315 or BSUW23_20025 or BSUW23_14190

27. alpha-D-Glucose 6-phosphate ketol-isomerase, EC 5.3.1.9
   beta-D-fructofuranose 6-phosphate(2-) <=> alpha-D-glucose 6-phosphate(2-)  (intracellular)
   Genes: BSUW23_15255

28. Protein-N(pai)-phosphohistidine:sugar N(pai)-phosphotransferase, EC 2.7.1.69
   2 H(+) + alpha-D-glucose 6-phosphate(2-) + Protein histidine <=> D-glucopyranose + Protein N(pi)-phospho-L-histidine  (intracellular)
   Genes: BSUW23_10900

29. Protein-N(pai)-phosphohistidine:sugar N(pai)-phosphotransferase, EC 2.7.1.69
   2 H(+) + arbutin 6-phosphate + Protein histidine <=> hydroquinone O-beta-D-glucopyranoside + Protein N(pi)-phospho-L-histidine  (intracellular)
   Genes: BSUW23_04155 or BSUW23_10900

30. Protein-N(pai)-phosphohistidine:sugar N(pai)-phosphotransferase, EC 2.7.1.69
   2 H(+) + salicin-6-phosphate + Protein histidine <=> salicin + Protein N(pi)-phospho-L-histidine  (intracellular)
   Genes: BSUW23_10900

31. alpha-D-Glucose 1-phosphate 1,6-phosphomutase, EC 5.4.2.10, 5.4.2.2, 5.4.2.5, 5.4.2.6, 5.4.2.8
   alpha-D-glucose 6-phosphate(2-) <=> alpha-D-glucose 1-phosphate(2-)  (intracellular)
   Genes: BSUW23_04700

32. alpha-D-Glucose 6-phosphate ketol-isomerase, EC 5.1.3.15, 5.3.1.9
   alpha-D-glucose 6-phosphate(2-) <=> beta-D-glucose 6-phosphate(2-)  (intracellular)
   Genes: BSUW23_15255

33. D-glucose-6-phosphate aldose-ketose-isomerase, EC 5.3.1.9
   beta-D-fructofuranose 6-phosphate(2-) <=> beta-D-glucose 6-phosphate(2-)  (intracellular)
   Genes: BSUW23_15255

34. ATP:beta-D-glucose 6-phosphotransferase, EC 2.7.1.1, 2.7.1.2
   H(+) + beta-D-glucose 6-phosphate(2-) + ADP <=> beta-D-glucose + ATP  (intracellular)
   Genes: BSUW23_12315

35. Polyphosphate:D-glucose 6-phosphotransferase, EC 2.7.1.63
   beta-D-glucose + an oligophosphate <=> an oligophosphate + beta-D-glucose 6-phosphate(2-)  (intracellular)
   Genes: BSUW23_12315

36. Polyphosphate:D-glucose 6-phosphotransferase, EC 2.7.1.63
   an oligophosphate + alpha-D-glucose <=> an oligophosphate + alpha-D-glucose 6-phosphate(2-)  (intracellular)
   Genes: BSUW23_12315

37. ATP:alpha-D-glucose 6-phosphotransferase, EC 2.7.1.1, 2.7.1.2
   H(+) + alpha-D-glucose 6-phosphate(2-) + ADP <=> ATP + alpha-D-glucose  (intracellular)
   Genes: BSUW23_12315

38. alpha-D-Glucose 6-phosphate phosphohydrolase, EC 3.1.3.9
   H2O + alpha-D-glucose 6-phosphate(2-) <=> phosphate + alpha-D-glucose  (intracellular)
   Genes: BSUW23_12315

39. ADP:D-glucose 6-phosphotransferase, EC 2.7.1.147
   H(+) + AMP + alpha-D-glucose 6-phosphate(2-) <=> ADP + alpha-D-glucose  (intracellular)
   Genes: BSUW23_12315

40. Arbutin 6-phosphate glucohydrolase, EC 3.2.1.86
   H2O + arbutin 6-phosphate <=> hydroquinone + beta-D-glucose 6-phosphate(2-)  (intracellular)
   Genes: BSUW23_01765 or BSUW23_02990 or BSUW23_19120 or BSUW23_19390 or BSUW23_19565 or BSUW23_20005

41. Salicin 6-phosphate glucohydrolase, EC 3.2.1.86
   H2O + salicin-6-phosphate <=> salicyl alcohol + beta-D-glucose 6-phosphate(2-)  (intracellular)
   Genes: BSUW23_01765 or BSUW23_02990 or BSUW23_19120 or BSUW23_19390 or BSUW23_19565 or BSUW23_20005

42. ADP:D-glucose 6-phosphotransferase, EC 2.7.1.147
   H(+) + AMP + beta-D-glucose 6-phosphate(2-) <=> beta-D-glucose + ADP  (intracellular)
   Genes: BSUW23_12315

43. ADP:D-fructose-6-phosphate 1-phosphotransferase, EC 2.7.1.146
   H(+) + AMP + D-fructofuranose 1,6-bisphosphate(4-) <=> ADP + beta-D-fructofuranose 6-phosphate(2-)  (intracellular)
   Genes: BSUW23_14190 or BSUW23_18315 or BSUW23_20025

44. ATP:3-phospho-D-glycerate 1-phosphotransferase, EC 2.7.2.3
   3-phosphonato-D-glyceroyl phosphate(4-) + ADP <=> 3-phospho-D-glycerate + ATP  (intracellular)
   Genes: BSUW23_16665

Genes: BSUW23_18335, BSUW23_01265, BSUW23_03745, BSUW23_10320, BSUW23_18755, BSUW23_19900, BSUW23_12995, BSUW23_04090, BSUW23_04095, BSUW23_07500, BSUW23_07505, BSUW23_13720, BSUW23_13725, BSUW23_17700, BSUW23_04100, BSUW23_04105, BSUW23_07510, BSUW23_07515, BSUW23_11895, BSUW23_01560, BSUW23_14185, BSUW23_11150, BSUW23_17245, BSUW23_16650, BSUW23_06755, BSUW23_16655, BSUW23_14105, BSUW23_16670, BSUW23_16660, BSUW23_14190, BSUW23_18315, BSUW23_20025, BSUW23_10900, BSUW23_15255, BSUW23_04700, BSUW23_12315, BSUW23_10345, BSUW23_10350, BSUW23_11880, BSUW23_11885, BSUW23_11890, BSUW23_16665, BSUW23_04155, BSUW23_01765, BSUW23_02990, BSUW23_19120, BSUW23_19390, BSUW23_19565, BSUW23_20005, BSUW23_14820, BSUW23_14320, BSUW23_14385

Subsystem: Glycolysis / Gluconeogenesis